Sulfur metabolism in Homo sapiens
Subsystem of blankName (saracardoso/Metabolic_Models), a genome-scale metabolic model of Homo sapiens. It holds 8 reactions and 7 genes.

1. MAR03861, EC 2.6.1.1
   3-sulfinoalanine + AKG + H+ → 3-sulfinylpyruvic acid + glutamate  (cytosol)
   Genes: GOT1

2. MAR03851
   3-sulfinylpyruvic acid + H2O → H+ + pyruvate + sulfite  (cytosol)

3. MAR03866
   3-sulfinylpyruvic acid + H2O → H+ + pyruvate + sulfite  (mitochondria)

4. MAR03915, EC 2.1.1.8
   SAM + THF → 5-methyl-THF + SAH  (cytosol)
   Genes: HNMT

5. MAR04084, EC 3.1.3.7
   H2O + PAP → AMP + Pi  (cytosol)
   Genes: BPNT2 or BPNT1
   Evidence: PMID 10224133

6. MAR04187, EC 3.1.3.7
   H2O + PAPS → adenylyl sulfate + Pi  (cytosol)
   Genes: BPNT2 or BPNT1
   Evidence: PMID 10224133

7. MAR04701, EC 1.5.8.4
   dimethylglycine + H+ + SAH → SAM + sarcosine  (cytosol)
   Genes: SARDH or DMGDH

8. MAR04840, EC 1.1.1.50
   H2O + H2S2O3 → 2 H+ + H2S + sulfate  (cytosol)
   Genes: AKR1C4